KBase model GCF_000019345.1: Streptomycin biosynthesis
Organism: Ureaplasma parvum serovar 3 str. ATCC 27815
4 reactions.
The model file names no subsystems; reactions are grouped by the subsystem or pathway that their identifiers have in BiGG, VMH, KEGG or MetaCyc, so a group may be only a fragment of its pathway.

1. dTTP:alpha-D-glucose-1-phosphate thymidylyltransferase (rxn01675_c0), EC 2.7.7.24
   Glucose-1-phosphate + TTP → PPi + dTDPglucose  (cytosol)

2. dTDPglucose 4,6-hydro-lyase (rxn01997_c0), EC 4.2.1.46
   dTDPglucose → H2O + dTDP-4-oxo-6-deoxy-D-glucose  (cytosol)

3. dTDP-4-dehydro-6-deoxy-D-glucose 3,5-epimerase (rxn02000_c0), EC 5.1.3.13
   dTDP-4-oxo-6-deoxy-D-glucose → dTDP-4-oxo-L-rhamnose  (cytosol)

4. dTDP-6-deoxy-L-mannose:NADP+ 4-oxidoreductase (rxn02003_c0), EC 1.1.1.133
   NADPH + H+ + dTDP-4-oxo-L-rhamnose → NADP + dTDP-rhamnose  (cytosol)